Reactions with no subsystem in Acinetobacter baumannii strain 470.775
Subsystem of iCN718 strain model 470.775, a genome-scale metabolic model of Acinetobacter baumannii strain 470.775. It holds 67 reactions and 29 genes.

1. Mannose 1 phosphate guanylyltransferase (MAN1PT), EC 2.7.7.13
   GTP C10H12N5O14P3 + H+ + D-Mannose 1-phosphate <-> GDP-D-mannose + Diphosphate  (cytosol)

2. EXOPOLYS
   2.794 DTDP-L-rhamnose + 0.265 GDP-D-mannose + 2.117 D-Glucose -> 2.794 DTDP C10H13N2O11P2 + 0.265 UDP C9H11N2O12P2  (cytosol)

3. UMP kinase (UMPK), EC 2.7.4.14, 2.7.4.22, 2.7.4.4
   ATP C10H12N5O13P3 + UMP C9H11N2O9P <-> ADP C10H12N5O10P2 + UDP C9H11N2O12P2  (cytosol)
   Genes: ABAYE2062 or ABAYE1577

4. Hydroxypyruvate isomerase (HPYRI), EC 5.3.1.22
   Hydroxypyruvate <-> 2-Hydroxy-3-oxopropanoate  (cytosol)
   Genes: ABAYE3188

5. L-aspartate oxidase (ASPO1), EC 1.4.3.16, 1.4.3.2
   L-Aspartate + H2O + O2 -> Hydrogen peroxide + Ammonium + Oxaloacetate  (cytosol)
   Genes: ABAYE0935

6. Coproporphyrinogen oxidase (O2 required) (CPPPGO), EC 1.3.3.3
   Coproporphyrinogen III + 2 H+ + O2 -> 2 CO2 + 2 H2O + Protoporphyrinogen IX  (cytosol)
   Genes: ABAYE0378

7. Acetate transporter (ACtr)
   Acetate [extracellular space] -> Acetate [cytosol]

8. Inorganic phosphate exchange, diffusion (PIt)
   Phosphate [cytosol] -> Phosphate [extracellular space]
   Genes: ABAYE2820

9. 2-dehydro-3-deoxy-phosphogluconate aldolase (DDPGA), EC 4.1.3.16, 4.1.3.42
   4 Hydroxy 2 oxoglutarate C5H4O6 <-> Glyoxylate + Pyruvate  (cytosol)
   Genes: ABAYE3280

10. Glycolate dehydrogenase (NAD) (GLYCLTDx), EC 1.1.1.26, 1.1.1.29, 1.1.1.79
   Glyoxylate + H+ + NADH <-> Glycolate C2H3O3 + NAD+  (cytosol)

11. Glycolate dehydrogenase (NADP) (GLYCLTDy), EC 1.1.1.79
   Glyoxylate + H+ + NADPH <-> Glycolate C2H3O3 + NADP+  (cytosol)

12. Methylisocitrate lyase (MCITL2), EC 4.1.3.30
   Methylisocitrate <-> Pyruvate + Succinate  (cytosol)
   Genes: ABAYE3793

13. Acetolactate synthase (step 2) (ACLSb)
   2-(alpha-Hydroxyethyl)thiamine diphosphate + Pyruvate -> (S)-2-Acetolactate + Thiamine diphosphate  (cytosol)
   Genes: (ABAYE2836 or ABAYE3239 or ABAYE3240) or ABAYE1030 or ABAYE0157 or (ABAYE1947 and ABAYE1948)

14. PDC
   2-(alpha-Hydroxyethyl)thiamine diphosphate <-> Acetaldehyde + Thiamine diphosphate  (cytosol)
   Genes: ABAYE1030

15. GGTP1
   5-l-glutamyl-peptide + Taurine C2H7NO3S -> 5-l-glutamyl-taurine + Peptide  (cytosol)
   Genes: ABAYE2905

16. GGTP2
   5-l-glutamyl-peptide + Se-methylselenocysteine -> Gamma-gamma-se-methylselenocysteine + Peptide  (cytosol)
   Genes: ABAYE2905

17. (3R)-3-Hydroxybutanoyl-CoA hydro-lyase (HBCHLR), EC 4.2.1.55
   (R)-3-Hydroxybutyryl-CoA <-> Crotonoyl-CoA + H2O  (cytosol)
   Genes: ABAYE2836 or ABAYE3239 or ABAYE3240

18. Valine transaminase (VALTA), EC 2.6.1.42, 2.6.1.6
   2-Oxoglutarate + L-Valine <-> 3-Methyl-2-oxobutanoate + L-Glutamate  (cytosol)
   Genes: ABAYE0483

19. PROTEIN
   0.488 L-Alanine + 0.281 L-Arginine + 0.229 L-Asparagine + 0.229 L-Aspartate + 40 ATP C10H12N5O13P3 + 0.087 L-Cysteine + 0.25 L-Glutamine + 0.25 L-Glutamate + 0.582 Glycine + 0.09 L-Histidine + 0.276 L-Isoleucine + 0.428 L-Leucine + 0.326 L-Lysine + 0.146 L-Methionine + 0.176 L-Phenylalanine + 0.21 L-Proline + 0.205 L-Serine + 0.241 L-Threonine + 0.054 L-Tryptophan + 0.131 L-Tyrosine + 0.402 L-Valine -> 40 ADP C10H12N5O10P2 + 40 Phosphate + protein  (cytosol)

20. MTAM_1
   5-Formyltetrahydrofolate + 2 H+ <-> H2O + 5,10-Methenyltetrahydrofolate  (cytosol)

21. Sodium transport (uniport) (NAt)
   Sodium [extracellular space] <-> Sodium [cytosol]

22. O2 transport  diffusion (O2t)
   O2 [extracellular space] <-> O2 [cytosol]

23. Undecaprenyl diphosphate synthase (UDCPDPS), EC 2.5.1, 2.5.1.31, 2.5.1.
   Farnesyl diphosphate + 8 Isopentenyl diphosphate -> 8 Diphosphate + Undecaprenyl diphosphate  (cytosol)

24. 4-(cytidine 5'-diphospho)-2-C-methyl-D-erythritol kinase (CDPMEK), EC 2.7.1.148
   4-(cytidine 5'-diphospho)-2-C-methyl-D-erythritol + ATP C10H12N5O13P3 -> 2-phospho-4-(cytidine 5'-diphospho)-2-C-methyl-D-erythritol + ADP C10H12N5O10P2 + H+  (cytosol)

25. Isopentenyl-diphosphate D-isomerase (IPDDI), EC 5.3.3.2
   Isopentenyl diphosphate -> Dimethylallyl diphosphate  (cytosol)

26. 1-hydroxy-2-methyl-2-(E)-butenyl 4-diphosphate reductase (dmpp) (DMPPS), EC 1.17.1.2
   1-hydroxy-2-methyl-2-(E)-butenyl 4-diphosphate + H+ + NADH -> Dimethylallyl diphosphate + H2O + NAD+  (cytosol)

27. ATP synthase (four protons for one ATP) (ATPS4r), EC 3.6.3.14
   ADP C10H12N5O10P2 [cytosol] + 4 H+ [extracellular space] + Phosphate [cytosol] <-> ATP C10H12N5O13P3 [cytosol] + H2O [cytosol] + 3 H+ [cytosol]

28. PYR5CD2
   1-Pyrroline-5-carboxylate + 2 H2O + NADP+ -> L-Glutamate + H+ + NADH  (cytosol)

29. L arabinoase extracellular transport (ARAB_Lt)
   L-Arabinose [extracellular space] -> L-Arabinose [cytosol]

30. D-galactose transport via ABC system (GALabc), EC 3.6.3.17
   ATP C10H12N5O13P3 [cytosol] + D-Galactose [extracellular space] + H2O [cytosol] -> ADP C10H12N5O10P2 [cytosol] + D-Galactose [cytosol] + H+ [cytosol] + Phosphate [cytosol]

31. Mannose transport via ABC transporter (MANabc)
   ATP C10H12N5O13P3 [cytosol] + H2O [cytosol] + D-Mannose [extracellular space] -> ADP C10H12N5O10P2 [cytosol] + H+ [cytosol] + D-Mannose [cytosol] + Phosphate [cytosol]

32. Glycerol transport via channel (GLYCt)
   Glycerol [cytosol] -> Glycerol [extracellular space]

33. D xylose reversible transport (XYLt)
   D-Xylose [extracellular space] -> D-Xylose [cytosol]

34. D-ribose transport via ABC system (RIBabc), EC 3.6.3.17
   ATP C10H12N5O13P3 [cytosol] + H2O [cytosol] + D-Ribose [extracellular space] -> ADP C10H12N5O10P2 [cytosol] + H+ [cytosol] + Phosphate [cytosol] + D-Ribose [cytosol]

35. L-rhamnose transport (ATP-dependent) (RMNabc)
   ATP C10H12N5O13P3 [cytosol] + H2O [cytosol] + L-Rhamnose [extracellular space] -> ADP C10H12N5O10P2 [cytosol] + H+ [cytosol] + Phosphate [cytosol] + L-Rhamnose [cytosol]

36. D-aspartate transport, extracellular (ASPDTDe)
   D-Aspartate [cytosol] -> D-Aspartate [extracellular space]

37. Maltotriose transport via ABC system (MALTTRabc), EC 3.6.3
   ATP C10H12N5O13P3 [cytosol] + H2O [cytosol] + Maltotriose C18H32O16 [extracellular space] -> ADP C10H12N5O10P2 [cytosol] + H+ [cytosol] + Maltotriose C18H32O16 [cytosol] + Phosphate [cytosol]

38. Inositol transport in via ABC transport (INSTabc)
   ATP C10H12N5O13P3 [cytosol] + H2O [cytosol] + Myo-Inositol [extracellular space] -> ADP C10H12N5O10P2 [cytosol] + H+ [cytosol] + Myo-Inositol [cytosol] + Phosphate [cytosol]

39. Propionate transport inout via proton symport (PPAt6)
   H+ [extracellular space] + Propionate (n-C3:0) [extracellular space] -> H+ [cytosol] + Propionate (n-C3:0) [cytosol]

40. D malate transport in via proton symport (MAL_Dt2)
   H+ [extracellular space] + D-Malate [extracellular space] -> H+ [cytosol] + D-Malate [cytosol]

41. Pyruvate transport in via proton symport (PYRt2)
   H+ [extracellular space] + Pyruvate [extracellular space] -> H+ [cytosol] + Pyruvate [cytosol]

42. LACLt2
   L-Lactate [extracellular space] <-> L-Lactate [cytosol]
   Genes: ABAYE3799

43. 2-Oxobutanoate transport (transport mechanism unknown - evidence from biolog data) (2OBUT_Et)
   2-Oxobutanoate [extracellular space] <-> 2-Oxobutanoate [cytosol]

44. 2-Oxobutanoate formate lyase (OBTFL), EC 2.3.1, 2.3.1.54
   2-Oxobutanoate + CoA -> Formate + Propanoyl-CoA  (cytosol)

45. GAR transformylase-T (GART), EC 2.1.2, 2.1.2.-
   ATP C10H12N5O13P3 + Formate + N1-(5-Phospho-D-ribosyl)glycinamide -> ADP C10H12N5O10P2 + N2-Formyl-N1-(5-phospho-D-ribosyl)glycinamide + H+ + Phosphate  (cytosol)
   Genes: ABAYE2179

46. FGFT
   N2-Formyl-N1-(5-phospho-D-ribosyl)glycinamide + 3 H+ + 5,6,7,8-Tetrahydrofolate -> N1-(5-Phospho-D-ribosyl)glycinamide + H2O + 5,10-Methenyltetrahydrofolate  (cytosol)
   Genes: ABAYE0888 or ABAYE2179

47. Purine-nucleoside phosphorylase (Adenosine) (PUNP1), EC 2.4.2.1
   Adenosine + Phosphate <-> Adenine + Alpha-D-Ribose 1-phosphate  (cytosol)
   Genes: ABAYE0062

48. Glycine oxidase (GLYO1), EC 1.4.3.19, 1.4.3.3
   Glycine + H2O + O2 -> Glyoxylate + Hydrogen peroxide + Ammonium  (cytosol)
   Genes: ABAYE2910

49. HPOXR
   2 Hydrogen peroxide -> 2 H2O + 2 O2  (cytosol)

50. Methyl cis aconitase (MCA)
   2-Methylcitrate -> Methylisocitrate  (cytosol)

51. 3-oxopropionyl-CoA:NAD+ oxidoreductase (OCDOR)
   H+ + Malonyl CoA C24H33N7O19P3S + NADPH -> 3-oxopropionyl-CoA + H2O + NADP+  (cytosol)

52. 3-hydroxypropionyl-CoA:NADP+ oxidoreductase (HPCOR), EC 1.1.1.-
   3-oxopropionyl-CoA + H+ + NADPH -> 3-Hydroxypropionyl-CoA + NADP+  (cytosol)

53. Citrate lyase (CITL), EC 4.1.3.6
   Citrate -> Acetate + Oxaloacetate  (cytosol)

54. GLCD
   D-Glucose + NADP+ -> D-Gluconate + NADPH  (cytosol)
   Genes: ABAYE0351

55. ARApts
   Phosphoenolpyruvate [cytosol] + D-Xylose [extracellular space] -> Pyruvate [cytosol] + D-Xylulose 5-phosphate [cytosol]

56. XYLpts
   D-Xylose [extracellular space] -> D-Xylulose 5-phosphate [cytosol]

57. Nitrite transport, extracellular (NARK)
   Nitrite [extracellular space] -> Nitrite [cytosol]
   Genes: ABAYE1150 or ABAYE1725 or ABAYE1768 or ABAYE1785

58. DNA
   4.4 ATP C10H12N5O13P3 + 0.987 DATP C10H12N5O12P3 + 0.631 DCTP C9H12N3O13P3 + 0.631 DGTP C10H12N5O13P3 + 0.987 DTTP C10H13N2O14P3 -> 4.4 ADP C10H12N5O10P2 + 4.4 Phosphate + 3.237 Diphosphate  (cytosol)

59. Dna sink transport reaction (DNADRAIN)
   ->

60. RNA
   2.045 ATP C10H12N5O13P3 + 0.686 CTP C9H12N3O14P3 + 0.92 GTP C10H12N5O14P3 + 0.689 UTP C9H11N2O15P3 -> 1.25 ADP C10H12N5O10P2 + 1.25 Phosphate + 3.091 Diphosphate + RNA c  (cytosol)

61. CAV
   0.163 CoA + 0.159 FAD + 0.274 FMN C17H19N4O9P + 0.405 Menaquinone 8 + 0.188 NAD+ + 0.168 NADP+ + 0.739 Pyridoxine + 0.281 5,6,7,8-Tetrahydrofolate -> Cav c  (cytosol)

62. PHOSPHOLIPID
   0.12 2-Acyl-sn-glycero-3-phosphoethanolamine (n-C16:0) + 0.168 Cardiolipin (tetrahexadecanoyl, n-C16:0) + 0.548 Phosphatidylethanolamine (dihexadecanoyl, n-C16:0) + 0.302 Phosphatidylglycerol (dihexadecanoyl, n-C16:0) -> Phospholipid c  (cytosol)

63. LIPIDS
   0.157 Beta hydroxy dodecanoic acid + 0.058 Decanoyl acyl carrier protein + 0.185 Dodecanoyl-ACP + 0.067 Heptadecanoyl-ACP + 0.06 Heptadecenoyl-ACP + 1.082 Hexanoyl acyl carrier protein + 0.74 Hexadecenoyl-ACP + 0.032 Octanoyl acyl carrier protein + 1.443 Octadecenoyl-ACP + 0.012 Pentadecanoyl-ACP + 0.013 Tetradecanoyl-ACP -> 3.692 Acyl carrier protein + Lipids c  (cytosol)

64. LPS_1
   0.079 Beta hydroxy dodecanoic acid + 0.071 Beta hydroxy tetradecanoic acid + 0.037 Dodecanoyl-ACP + 0.018 DTDP-L-rhamnose + 0.821 D-Glucose + 0.014 Hexanoyl acyl carrier protein + 0.182 3-Deoxy-D-manno-2-octulosonate + 0.009 Octanoyl acyl carrier protein + 0.008 Octadecenoyl-ACP + 0.255 UDP N acetyl D galactosamine C17H25N3O17P2 + 0.365 UDP-N-acetyl-D-glucosamine + 0.656 UDPgalactose -> 0.068 Acyl carrier protein + 0.068 DTDP C10H13N2O11P2 + Lps c + 1.276 UDP C9H11N2O12P2  (cytosol)

65. 5-methyltetrahydropteroyltriglutamate methyltransferase (MHPGLUT2)
   S-Adenosyl-L-homocysteine + H+ + 5 Methyltetrahydropteroyltri L glutamate C25H36N8O12 -> S-Adenosyl-L-methionine + Tetrahydropteroyltri L glutamate C24H34N8O12  (cytosol)

66. ABAH
   2-Octaprenyl-3-methyl-6-methoxy- 1,4-benzoquinol + S-Adenosyl-L-methionine <-> S-Adenosyl-L-homocysteine + H+ + Ubiquinone-8  (cytosol)
   Genes: ABAYE3834

67. Homocysteine S-methyltransferase (HCYSMT), EC 2.1.1, 2.1.1.10
   S-Adenosyl-L-methionine + L-Homocysteine -> S-Adenosyl-L-homocysteine + H+ + L-Methionine  (cytosol)
   Genes: ABAYE2871